One subsystem of 2023-04-19_First_EC_model (eljungqvist/eciGEL), a genome-scale metabolic model of an organism or community that the file does not name: 47 reactions and 25 genes.
The model file names no subsystems; reactions are grouped by the subsystem or pathway that their identifiers have in BiGG, VMH, KEGG or MetaCyc, so a group may be only a fragment of its pathway.

1. D-serine ammonia-lyase, EC 4.3.1.18
   D-Serine => Ammonia + Pyruvate + H+  (cytosol)
   Genes: G_IB49_01480

2. Acetyl-CoA:glycine C-acetyltransferase, EC 2.3.1.29
   CoA + L-2-Amino-3-oxobutanoic acid => Acetyl-CoA + Glycine  (cytosol)
   Genes: G_IB49_02360

3. succinyl-CoA:glycine C-succinyltransferase (decarboxylating), EC 2.3.1.37
   Glycine + H+ + Succinyl-CoA => CoA + CO2 + 5-Aminolevulinate  (cytosol)
   Genes: G_IB49_02360

4. succinyl-CoA:glycine C-succinyltransferase (decarboxylating) (reversible), EC 2.3.1.37
   CoA + CO2 + 5-Aminolevulinate => Glycine + H+ + Succinyl-CoA  (cytosol)
   Genes: G_IB49_02360

5. 5,10-Methylenetetrahydrofolate:glycine hydroxymethyltransferase, EC 2.1.2.1
   H2O + Glycine + 5,10-Methylenetetrahydrofolate => L-Serine + Tetrahydrofolate  (cytosol)
   Genes: G_IB49_09390

6. L-serine ammonia-lyase, EC 4.3.1.17, 4.3.1.19
   L-Serine => Ammonia + Pyruvate + H+  (cytosol)
   Genes: G_IB49_00900

7. L-serine ammonia-lyase, EC 4.3.1.17, 4.3.1.19
   L-Serine => Ammonia + Pyruvate + H+  (cytosol)
   Genes: G_IB49_16150

8. L-serine hydro-lyase (adding hydrogen sulfide, L-cysteine-forming), EC 4.2.1.22
   L-Serine + Hydrogen sulfide => H2O + L-Cysteine  (cytosol)
   Genes: G_IB49_17970

9. L-serine hydro-lyase (adding hydrogen sulfide, L-cysteine-forming) (reversible), EC 4.2.1.22
   H2O + L-Cysteine => L-Serine + Hydrogen sulfide  (cytosol)
   Genes: G_IB49_17970

10. 5,10-Methylenetetrahydrofolate:glycine hydroxymethyltransferase (reversible), EC 2.1.2.1
   L-Serine + Tetrahydrofolate => H2O + Glycine + 5,10-Methylenetetrahydrofolate  (cytosol)
   Genes: G_IB49_09390

11. L-serine hydro-lyase (adding homocysteine; L-cystathionine-forming), EC 4.2.1.22
   L-Serine + L-Homocysteine => H2O + L-Cystathionine  (cytosol)
   Genes: G_IB49_17970

12. L-cystathionine cysteine-lyase (deaminating; 2-oxobutanoate-forming), EC 4.4.1.1
   H2O + L-Cystathionine => Ammonia + H+ + L-Cysteine + 2-Oxobutanoate  (cytosol)
   Genes: G_IB49_04570

13. L-serine hydro-lyase (adding homocysteine; L-cystathionine-forming) (reversible), EC 4.2.1.22
   H2O + L-Cystathionine => L-Serine + L-Homocysteine  (cytosol)
   Genes: G_IB49_17970

14. L-serine hydro-lyase [adding 1-C-(indol-3-yl)glycerol 3-phosphate; L-tryptophan and glyceraldehyde-3-phosphate-forming], EC 4.2.1.20
   L-Serine + Indoleglycerol phosphate => H2O + L-Tryptophan + D-Glyceraldehyde 3-phosphate  (cytosol)
   Genes: G_IB49_02770

15. L-serine hydro-lyase [adding 1-C-(indol-3-yl)glycerol 3-phosphate; L-tryptophan and glyceraldehyde-3-phosphate-forming], EC 4.2.1.20
   L-Serine + Indoleglycerol phosphate => H2O + L-Tryptophan + D-Glyceraldehyde 3-phosphate  (cytosol)
   Genes: G_IB49_02775

16. sarcosine:oxygen oxidoreductase (demethylating), EC 1.5.3.1
   H2O + Oxygen + Sarcosine => Hydrogen peroxide + Glycine + Formaldehyde  (cytosol)
   Genes: G_IB49_17395

17. ATP:L-aspartate 4-phosphotransferase, EC 2.7.2.4
   ATP + L-Aspartate => ADP + 4-Phospho-L-aspartate  (cytosol)
   Genes: G_IB49_16615

18. ATP:L-aspartate 4-phosphotransferase (reversible), EC 2.7.2.4
   ADP + 4-Phospho-L-aspartate => ATP + L-Aspartate  (cytosol)
   Genes: G_IB49_16615

19. ATP:L-aspartate 4-phosphotransferase, EC 2.7.2.4
   ATP + L-Aspartate => ADP + 4-Phospho-L-aspartate  (cytosol)
   Genes: G_IB49_08370

20. ATP:L-aspartate 4-phosphotransferase (reversible), EC 2.7.2.4
   ADP + 4-Phospho-L-aspartate => ATP + L-Aspartate  (cytosol)
   Genes: G_IB49_08370

21. L-Aspartate-4-semialdehyde:NADP+ oxidoreductase (phosphorylating) (reversible), EC 1.2.1.11
   NADPH + H+ + 4-Phospho-L-aspartate => NADP+ + Orthophosphate + L-Aspartate 4-semialdehyde  (cytosol)
   Genes: G_IB49_16610

22. L-homoserine:NADP+ oxidoreductase (reversible), EC 1.1.1.3
   NADPH + H+ + L-Aspartate 4-semialdehyde => NADP+ + L-Homoserine  (cytosol)
   Genes: G_IB49_08370

23. ATP:L-homoserine O-phosphotransferase, EC 2.7.1.39
   ATP + L-Homoserine => ADP + H+ + O-Phospho-L-homoserine  (cytosol)
   Genes: G_IB49_06910

24. O-phospho-L-homoserine phosphate-lyase (adding water;L-threonine-forming), EC 4.2.3.1
   H2O + O-Phospho-L-homoserine => Orthophosphate + L-Threonine  (cytosol)
   Genes: G_IB49_06915

25. L-Threonine acetaldehyde-lyase
   L-Threonine => Glycine + Acetaldehyde  (cytosol)

26. L-threonine ammonia-lyase (2-oxobutanoate-forming), EC 4.3.1.19
   L-Threonine => Ammonia + H+ + 2-Oxobutanoate  (cytosol)
   Genes: G_IB49_00900

27. O-phospho-L-homoserine phosphate-lyase (adding water;L-threonine-forming), EC 4.2.3.1
   H2O + O-Phospho-L-homoserine => Orthophosphate + L-Threonine  (cytosol)
   Genes: G_IB49_00840

28. L-homoserine:NADP+ oxidoreductase, EC 1.1.1.3
   NADP+ + L-Homoserine => NADPH + H+ + L-Aspartate 4-semialdehyde  (cytosol)
   Genes: G_IB49_08370

29. L-Aspartate-4-semialdehyde:NADP+ oxidoreductase (phosphorylating), EC 1.2.1.11
   NADP+ + Orthophosphate + L-Aspartate 4-semialdehyde => NADPH + H+ + 4-Phospho-L-aspartate  (cytosol)
   Genes: G_IB49_16610

30. L-2,4-diaminobutyrate:2-oxoglutarate 4-aminotransferase, EC 2.6.1.76
   L-Glutamate + L-Aspartate 4-semialdehyde => 2-Oxoglutarate + L-2,4-Diaminobutanoate  (cytosol)
   Genes: G_IB49_17520

31. 3-Phosphoserine:2-oxoglutarate aminotransferase, EC 2.6.1.52
   2-Oxoglutarate + O-Phospho-L-serine => L-Glutamate + 3-Phosphonooxypyruvate  (cytosol)
   Genes: G_IB49_13520

32. 3-Phosphoserine:2-oxoglutarate aminotransferase (reversible), EC 2.6.1.52
   L-Glutamate + 3-Phosphonooxypyruvate => 2-Oxoglutarate + O-Phospho-L-serine  (cytosol)
   Genes: G_IB49_13520

33. L-2,4-diaminobutyrate:2-oxoglutarate 4-aminotransferase (reversible), EC 2.6.1.76
   2-Oxoglutarate + L-2,4-Diaminobutanoate => L-Glutamate + L-Aspartate 4-semialdehyde  (cytosol)
   Genes: G_IB49_17520

34. O-phospho-L-serine phosphohydrolase, EC 3.1.3.3
   H2O + O-Phospho-L-serine => Orthophosphate + L-Serine  (cytosol)
   Genes: G_IB49_17740

35. 3-Phospho-D-glycerate:NAD+ 2-oxidoreductase (reversible), EC 1.1.1.95
   NADH + H+ + 3-Phosphonooxypyruvate => NAD+ + 3-Phospho-D-glycerate  (cytosol)
   Genes: G_IB49_03020

36. 3-Phospho-D-glycerate:NAD+ 2-oxidoreductase, EC 1.1.1.95
   NAD+ + 3-Phospho-D-glycerate => NADH + H+ + 3-Phosphonooxypyruvate  (cytosol)
   Genes: G_IB49_03020

37. D-Glycerate:NADP+ 2-oxidoreductase, EC 1.1.1.79, 1.1.1.81
   NADP+ + D-Glycerate => NADPH + H+ + Hydroxypyruvate  (cytosol)
   Genes: G_IB49_06925

38. D-Glycerate:NADP+ 2-oxidoreductase (reversible), EC 1.1.1.79, 1.1.1.81
   NADPH + H+ + Hydroxypyruvate => NADP+ + D-Glycerate  (cytosol)
   Genes: G_IB49_06925

39. D-Glycerate:NADP+ 2-oxidoreductase, EC 1.1.1.79, 1.1.1.81
   NADP+ + D-Glycerate => NADPH + H+ + Hydroxypyruvate  (cytosol)
   Genes: G_IB49_03020

40. D-Glycerate:NADP+ 2-oxidoreductase (reversible), EC 1.1.1.79, 1.1.1.81
   NADPH + H+ + Hydroxypyruvate => NADP+ + D-Glycerate  (cytosol)
   Genes: G_IB49_03020

41. D-Glycerate:NADP+ 2-oxidoreductase, EC 1.1.1.79, 1.1.1.81
   NADP+ + D-Glycerate => NADPH + H+ + Hydroxypyruvate  (cytosol)
   Genes: G_IB49_17995

42. D-Glycerate:NADP+ 2-oxidoreductase (reversible), EC 1.1.1.79, 1.1.1.81
   NADPH + H+ + Hydroxypyruvate => NADP+ + D-Glycerate  (cytosol)
   Genes: G_IB49_17995

43. D-Glycerate:NADP+ 2-oxidoreductase, EC 1.1.1.79, 1.1.1.81
   NADP+ + D-Glycerate => NADPH + H+ + Hydroxypyruvate  (cytosol)
   Genes: G_IB49_12460

44. D-Glycerate:NADP+ 2-oxidoreductase (reversible), EC 1.1.1.79, 1.1.1.81
   NADPH + H+ + Hydroxypyruvate => NADP+ + D-Glycerate  (cytosol)
   Genes: G_IB49_12460

45. p-Cumic alcohol:NADP+ oxidoreductase, EC 1.2.1.8
   H2O + NADP+ + Betaine aldehyde => NADPH + 2 H+ + Betaine  (cytosol)
   Genes: G_IB49_05715

46. rxn12191, EC 1.1.1.1
   NADP+ + Choline => NADPH + H+ + Betaine aldehyde  (cytosol)
   Genes: G_IB49_13915

47. (reversible), EC 1.1.1.1
   NADPH + H+ + Betaine aldehyde => NADP+ + Choline  (cytosol)
   Genes: G_IB49_13915

Genes: G_IB49_00900, G_IB49_16150, G_IB49_01480, G_IB49_02360, G_IB49_16615, G_IB49_08370, G_IB49_17740, G_IB49_17395, G_IB49_17970, G_IB49_09390, G_IB49_04570, G_IB49_06925, G_IB49_03020, G_IB49_17995, G_IB49_12460, G_IB49_06915, G_IB49_00840, G_IB49_06910, G_IB49_16610, G_IB49_05715, G_IB49_02770, G_IB49_02775, G_IB49_13520, G_IB49_17520, G_IB49_13915

Subsystem: Glycine, serine and threonine metabolism